One subsystem of Flavobacterium johnsonia johnsoniae UW101 SEED model (ModelSEED/ProjectNotebooks), a genome-scale metabolic model of an organism or community that the file does not name: 8 reactions and 8 genes.

reaction | equation | compartment | EC | gene rule | PMID
N2-Acetyl-L-ornithine:2-oxoglutarate aminotransferase | 2-Oxoglutarate + N-Acetylornithine ⇌ L-Glutamate + 2-Acetamido-5-oxopentanoate | cytosol | 2.6.1.11 | peg.3409 | -
Acetyl-CoA:L-glutamate N-acetyltransferase | Acetyl-CoA + L-Glutamate → CoA + H+ + N-Acetyl-L-glutamate | cytosol | 2.3.1.1 | peg.493 | -
ATP:N-acetyl-L-glutamate 5-phosphotransferase | ATP + H+ + N-Acetyl-L-glutamate ⇌ ADP + n-acetylglutamyl-phosphate | cytosol | 2.7.2.8 | peg.3405 | -
N-Acetyl-L-glutamate-5-semialdehyde:NADP+ 5-oxidoreductase | NADPH + n-acetylglutamyl-phosphate → NADP + Phosphate + 2-Acetamido-5-oxopentanoate | cytosol | 1.2.1.38 | peg.3410 | -
N2-Acetyl-L-ornithine amidohydrolase | H2O + N-Acetylornithine ⇌ Acetate + Ornithine | cytosol | 3.5.1.14 | peg.3404 | -
Carbamoyl-phosphate:L-ornithine carbamoyltransferase | Ornithine + Carbamoylphosphate → Phosphate + 2 H+ + Citrulline | cytosol | 2.1.3.3 | peg.3406 | -
L-Citrulline:L-aspartate ligase (AMP-forming) | ATP + L-Aspartate + Citrulline ⇌ PPi + AMP + L-Argininosuccinate | cytosol | 6.3.4.5 | peg.3411 | -
N-(L-Argininosuccinate) arginie-lyase | L-Argininosuccinate ⇌ L-Arginine + Fumarate | cytosol | 4.3.2.1 | peg.3403 | -

Genes: peg.3403, peg.3411, peg.3409, peg.3406, peg.3404, peg.3405, peg.493, peg.3410

Subsystem: Arginine Biosynthesis